allOutput (diCenzo-GC/S_meliloti_pSymA_swapping): Cysteine and methionine metabolism
Organism: an organism or community that the file does not name
15 reactions and 16 genes.
The model file names no subsystems; reactions are grouped by the subsystem or pathway that their identifiers have in BiGG, VMH, KEGG or MetaCyc, so a group may be only a fragment of its pathway.

reaction | equation | compartment | EC | gene rule | PMID
S-Adenosyl-L-homocysteine hydrolase | H2O + S-Adenosyl-homocysteine ⇌ Adenosine + Homocysteine | cytosol | 3.3.1.1 | Annotated_BL225C.CDS.10281 | -
5-Methyltetrahydrofolate:L-homocysteine S-methyltransferase | Homocysteine + 5-Methyltetrahydrofolate ⇌ Tetrahydrofolate + L-Methionine | cytosol | 2.1.1.13 | Annotated_BL225C.CDS.9942 | -
ATP:L-methione S-adenosyltransferase | H2O + ATP + L-Methionine → PPi + Phosphate + S-Adenosyl-L-methionine | cytosol | 2.5.1.6 | Annotated_BL225C.CDS.7192 | -
L-methionine:oxidized-thioredoxin S-oxidoreductase | H2O + trdox + L-Methionine ⇌ trdrd + L-Methionine S-oxide | cytosol | 1.8.4.13, 1.8.4.14 | Annotated_BL225C.CDS.10451 or Annotated_BL225C.CDS.10661 | -
O-Acetyl-L-homoserine acetate-lyase (adding methanethiol) | trdrd + O-Acetyl-L-homoserine + H2S2O3 → Acetate + Sulfite + trdox + Homocysteine | cytosol | - | Annotated_BL225C.CDS.7290 or Annotated_BL225C.CDS.8016 | -
O-Acetyl-L-homoserine succinate-lyase (adding cysteine) | L-Cysteine + O-Acetyl-L-homoserine ⇌ Acetate + Cystathionine | cytosol | 2.5.1.48 | Annotated_BL225C.CDS.10318 or Annotated_BL225C.CDS.9469 or Annotated_BL225C.CDS.9235 | -
S-Adenosyl-L-homocysteine homocysteinylribohydrolase | H2O + S-Adenosyl-homocysteine ⇌ Adenine + S-Ribosylhomocysteine | cytosol | 3.2.2.9 | Annotated_BL225C.CDS.10556 and Annotated_BL225C.CDS.10556 | -
Methylthioadenosine methylthioribohydrolase | H2O + 5-Methylthioadenosine ⇌ Adenine + 5-Methylthio-D-ribose | cytosol | 3.2.2.16, 3.2.2.9 | Annotated_BL225C.CDS.10556 and Annotated_BL225C.CDS.10556 | -
serine O-acetyltransferase | Acetyl-CoA + L-Serine → CoA + O-Acetyl-L-serine | cytosol | 2.3.1.30 | Annotated_BL225C.CDS.8255 | -
O3-Acetyl-L-serine acetate-lyase (adding hydrogen sulfide) | O-Acetyl-L-serine + H2S → H+ + Acetate + L-Cysteine | cytosol | 2.5.1.47, 2.5.1.65 | Annotated_BL225C.CDS.10581 | -
L-Cysteine L-homocysteine-lyase (deaminating) | H2O + L-Cysteine → Pyruvate + NH3 + H2S | cytosol | 4.1.99.1, 4.4.1.1, 4.4.1.28 | Annotated_BL225C.CDS.8251 or (Annotated_BL225C.CDS.11306) | -
O-Acetyl-L-homoserine acetate-lyase (adding methanethiol) | H2S + O-Acetyl-L-homoserine → H+ + Acetate + Homocysteine | cytosol | 2.5.1.49, 4.2.99.10 | Annotated_BL225C.CDS.7290 or Annotated_BL225C.CDS.8016 | -
O-Succinyl-L-homoserine succinate-lyase (adding cysteine) | H2S + O-Succinyl-L-homoserine → H+ + Succinate + Homocysteine | cytosol | 2.5.1.-, 2.5.1.48 | Annotated_BL225C.CDS.7290 or Annotated_BL225C.CDS.8016 | -
Succinyl-CoA:L-homoserine O-succinyltransferase | Succinyl-CoA + L-Homoserine → CoA + O-Succinyl-L-homoserine | cytosol | 2.3.1.46 | Annotated_BL225C.CDS.10085 | -
O-Succinyl-L-homoserine succinate-lyase (adding cysteine) | H2O + O-Succinyl-L-homoserine → H+ + NH3 + Succinate + 2-Oxobutyrate | cytosol | 2.5.1.48, 4.3.1.- | Annotated_BL225C.CDS.10318 or Annotated_BL225C.CDS.9469 or Annotated_BL225C.CDS.9235 | -

Genes: Annotated_BL225C.CDS.7192, Annotated_BL225C.CDS.10281, Annotated_BL225C.CDS.10556, Annotated_BL225C.CDS.8255, Annotated_BL225C.CDS.8251, Annotated_BL225C.CDS.11306, Annotated_BL225C.CDS.10581, Annotated_BL225C.CDS.9942, Annotated_BL225C.CDS.10318, Annotated_BL225C.CDS.9469, Annotated_BL225C.CDS.9235, Annotated_BL225C.CDS.7290, Annotated_BL225C.CDS.8016, Annotated_BL225C.CDS.10085, Annotated_BL225C.CDS.10451, Annotated_BL225C.CDS.10661